One carbon pool by folate in Schaalia cardiffensis F0333
Subsystem of 888050.3 (emmamglass/ProbioticsAndWomensHealth), a genome-scale metabolic model of Schaalia cardiffensis F0333. It holds 14 reactions and 9 genes.
The model file names no subsystems; reactions are grouped by the subsystem or pathway that their identifiers have in BiGG, VMH, KEGG or MetaCyc, so a group may be only a fragment of its pathway.
Gene identifiers with a prefix, such as hgi:ABY42_01815, appear to be sequence matches in KEGG and can belong to other species.

reaction | equation | compartment | EC | gene rule | PMID
rxn24149_c: RXN-6321 | 5-Formyltetrahydrofolate + H+ -> 5-10-Methenyltetrahydrofolate + H2O | cytosol | 2.1.2.10 | hgi:ABY42_01815 | -
rxn35343_c: N2-Formyl-N1-(5-phospho-D-ribosyl)glycinamide formyltransferase | 2 H+ + Tetrahydrofolate + N-Formyl-GAR <-> H2O + 5-10-Methenyltetrahydrofolate + GAR | cytosol | 2.1.2.2 | soo:FBF35_05525 | -
rxn35246_c: Methenyltetrahydrofolate Cyclohydrolase | H+ + 10-Formyltetrahydrofolate <-> H2O + 5-10-Methenyltetrahydrofolate | cytosol | 3.5.4.9 | soo:FBF35_08180 | -
rxn32777_c: Methylenetetrahydrofolate Dehydrogenase (Nadp+) | NADPH + 5-10-Methenyltetrahydrofolate <-> NADP + 5-10-Methylenetetrahydrofolate | cytosol | 1.5.1.5 | soo:FBF35_08180 | -
rxn35346_c: 5-Methyltetrahydrofolate:Nad+ Oxidoreductase | NADH + H+ + 5-10-Methylenetetrahydrofolate <-> 5-Methyltetrahydrofolate + NAD | cytosol | 1.5.1.20 | soo:FBF35_04375 | -
rxn31870_c: 5,10-methylenetetrahydrofolate reductase (FADH)-(NADP) | NADPH + H+ + 5-10-Methylenetetrahydrofolate <-> NADP + 5-Methyltetrahydrofolate | cytosol | 1.5.1.20 | soo:FBF35_04375 | -
rxn30128_c: 10-Formyltetrahydrofolate:L-methionyl-tRNA N-formyltransferase | L-Methionyl-tRNA + 10-Formyltetrahydrofolate <-> N-Formylmethionyl-tRNA + H+ + Tetrahydrofolate | cytosol | 2.1.2.9 | thep:DYI95_004580 or amy:ADJ76_03195 | -
rxn12649_c: 5,6,7,8-Tetrahydrofolate:Nadp+ Oxidoreductase | Folate + 2 NADPH + 2 H+ <-> 2 NADP + Tetrahydrofolate | cytosol | 1.5.1.3 | nml:Namu_2811 or amy:ADJ76_01740 | -
rxn30104_c: 5,6,7,8-tetrahydrofolate:NADP+ oxidoreductase | NADP + Tetrahydrofolate <-> NADPH + H+ + Dihydrofolate | cytosol | 1.5.1.3 | nml:Namu_2811 or amy:ADJ76_01740 | -
rxn01601_c: Dihydrofolate:NAD+ oxidoreductase | NAD + Dihydrofolate <-> NADH + H+ + Folate | cytosol | 1.5.1.3 | nml:Namu_2811 or amy:ADJ76_01740 | -
rxn14120_c: 5,6,7,8-Tetrahydrofolate:NAD+ oxidoreductase | 2 NAD + Tetrahydrofolate <-> 2 NADH + 2 H+ + Folate | cytosol | 1.5.1.3 | nml:Namu_2811 or amy:ADJ76_01740 | -
rxn01602_c: Dihydrofolate:NADP+ oxidoreductase | NADP + Dihydrofolate <-> NADPH + H+ + Folate | cytosol | 1.5.1.3 | nml:Namu_2811 or amy:ADJ76_01740 | -
rxn32434_c: 5,6,7,8-Tetrahydrofolate:NAD+ oxidoreductase | NADH + H+ + Dihydrofolate <-> NAD + Tetrahydrofolate | cytosol | 1.5.1.3 | nml:Namu_2811 or amy:ADJ76_01740 | -
rxn32228_c: 5-Formyltetrahydrofolate Cyclo-Ligase | ATP + 5-Formyltetrahydrofolate -> ADP + Phosphate + 5-10-Methenyltetrahydrofolate | cytosol | 6.3.3.2 | soo:FBF35_08870 | -

Genes: hgi:ABY42_01815, nml:Namu_2811, amy:ADJ76_01740, thep:DYI95_004580, amy:ADJ76_03195, soo:FBF35_08870, soo:FBF35_05525, soo:FBF35_04375, soo:FBF35_08180